BiGGr 300267_13: Transport, Inner Membrane (part 1 of 3)
Organism: Shigella dysenteriae Sd197 (genome 300267.13)
365 reactions and 232 genes.

1. sucrose transport via PEP:Pyr  (periplasm)
   phosphonatoenolpyruvate [cytosol] + sucrose [periplasm] => pyruvate [cytosol] + sucrose 6(F)-phosphate(2-) [cytosol]
   Genes: FGGLJMMG_02870 and FGGLJMMG_02868 and FGGLJMMG_02869 and FGGLJMMG_02881

2. pyruvate reversible transport via proton symport (periplasm)
   hydron [periplasm] + pyruvate [periplasm] <=> hydron [cytosol] + pyruvate [cytosol]

3. 2-oxoglutarate reversible transport via symport (periplasm)
   2-oxoglutarate(2-) [periplasm] + hydron [periplasm] <=> 2-oxoglutarate(2-) [cytosol] + hydron [cytosol]
   Genes: FGGLJMMG_03107

4. L-tryptophan reversible transport via proton symport (periplasm)
   hydron [periplasm] + L-tryptophan zwitterion [periplasm] <=> hydron [cytosol] + L-tryptophan zwitterion [cytosol]
   Genes: FGGLJMMG_03646 or FGGLJMMG_04564 or FGGLJMMG_00145

5. L-tyrosine reversible transport via proton symport (periplasm)
   hydron [periplasm] + L-tyrosine [periplasm] <=> hydron [cytosol] + L-tyrosine [cytosol]
   Genes: FGGLJMMG_01201 or FGGLJMMG_00145

6. L-arabinose transport via proton symport (periplasm)
   aldehydo-L-arabinose [periplasm] + hydron [periplasm] <=> aldehydo-L-arabinose [cytosol] + hydron [cytosol]
   Genes: FGGLJMMG_03351

7. L-arabinose transport via proton antiport (periplasm)
   aldehydo-L-arabinose [cytosol] + hydron [periplasm] => aldehydo-L-arabinose [periplasm] + hydron [cytosol]
   Genes: FGGLJMMG_01735

8. L-arabinose transport via ABC system (periplasm), EC 3.6.3.17
   aldehydo-L-arabinose [periplasm] + ATP(4-) [cytosol] + water [cytosol] => ADP(3-) [cytosol] + aldehydo-L-arabinose [cytosol] + hydron [cytosol] + hydrogenphosphate [cytosol]
   Genes: FGGLJMMG_01213 and FGGLJMMG_01211 and FGGLJMMG_01212

9. adenine transport via proton symport (reversible) (periplasm)
   adenine [periplasm] + hydron [periplasm] <=> adenine [cytosol] + hydron [cytosol]
   Genes: FGGLJMMG_04434 or FGGLJMMG_04558 or FGGLJMMG_04496

10. L-asparagine reversible transport via proton symport (periplasm)
   L-asparagine [periplasm] + hydron [periplasm] <=> L-asparagine [cytosol] + hydron [cytosol]
   Genes: FGGLJMMG_02140

11. L-fucose transport via proton symport (periplasm)
   alpha-L-fucose [periplasm] + hydron [periplasm] <=> alpha-L-fucose [cytosol] + hydron [cytosol]
   Genes: FGGLJMMG_03308

12. D-galactarte transport via proton symport, reversible (periplasm)
   galactarate(2-) [periplasm] + hydron [periplasm] <=> galactarate(2-) [cytosol] + hydron [cytosol]
   Genes: FGGLJMMG_03295 or FGGLJMMG_03627

13. acetate reversible transport via proton symport (periplasm)
   acetate [periplasm] + hydron [periplasm] <=> acetate [cytosol] + hydron [cytosol]
   Genes: FGGLJMMG_00010

14. 2-dehydro-3-deoxy-D-gluconate transport via proton symport, reversible (periplasm)
   2-dehydro-3-deoxy-D-gluconate [periplasm] + hydron [periplasm] <=> 2-dehydro-3-deoxy-D-gluconate [cytosol] + hydron [cytosol]
   Genes: FGGLJMMG_04168

15. L-carnitine outward transport (H+ antiport)
   (R)-carnitine [periplasm] + hydron [periplasm] <=> (R)-carnitine [cytosol] + hydron [cytosol]
   Genes: FGGLJMMG_04452

16. D-carnitine outward transport (H+ antiport)
   (S)-carnitine [periplasm] + hydron [periplasm] <=> (S)-carnitine [cytosol] + hydron [cytosol]
   Genes: FGGLJMMG_04452

17. L-carnitine/D-carnitine antiporter (periplasm)
   (S)-carnitine [cytosol] + (R)-carnitine [periplasm] => (S)-carnitine [periplasm] + (R)-carnitine [cytosol]
   Genes: FGGLJMMG_00060

18. D-carnitine transport via ABC system (periplasm)
   ATP(4-) [cytosol] + (S)-carnitine [periplasm] + water [cytosol] => ADP(3-) [cytosol] + (S)-carnitine [cytosol] + hydron [cytosol] + hydrogenphosphate [cytosol]
   Genes: FGGLJMMG_03155 and FGGLJMMG_03151 and FGGLJMMG_03152

19. cronobetaine outward transport (H+ antiport)
   (E)-4-(trimethylammonio)but-2-enoate [periplasm] + hydron [periplasm] <=> (E)-4-(trimethylammonio)but-2-enoate [cytosol] + hydron [cytosol]
   Genes: FGGLJMMG_04452

20. phenylacetaldehyde reversible transport via proton symport (periplasm)
   hydron [periplasm] + phenylacetaldehyde [periplasm] <=> hydron [cytosol] + phenylacetaldehyde [cytosol]

21. L-lactate reversible transport via proton symport (periplasm)
   hydron [periplasm] + (S)-lactate [periplasm] <=> hydron [cytosol] + (S)-lactate [cytosol]
   Genes: FGGLJMMG_04382

22. Indole transport via proton symport, irreversible (periplasm)
   hydron [cytosol] + 3H-indole [cytosol] => hydron [periplasm] + 3H-indole [periplasm]
   Genes: (FGGLJMMG_03749 and FGGLJMMG_03748) and FGGLJMMG_03502

23. succinate transport via proton symport (2 H) (periplasm)
   2 hydron [periplasm] + succinate(2-) [periplasm] => 2 hydron [cytosol] + succinate(2-) [cytosol]
   Genes: FGGLJMMG_04942 or FGGLJMMG_00010

24. L-proline reversible transport via proton symport (periplasm)
   hydron [periplasm] + L-proline [periplasm] <=> hydron [cytosol] + L-proline [cytosol]
   Genes: FGGLJMMG_04452 or FGGLJMMG_00353

25. D-glycerate transport via proton symport, reversible (periplasm)
   D-glycerate [periplasm] + hydron [periplasm] <=> D-glycerate [cytosol] + hydron [cytosol]
   Genes: FGGLJMMG_03627 or FGGLJMMG_03295

26. L-histidine reversible transport via proton symport (periplasm)
   hydron [periplasm] + L-histidine zwitterion [periplasm] <=> hydron [cytosol] + L-histidine zwitterion [cytosol]
   Genes: FGGLJMMG_00145

27. D-galacturonate transport via proton symport, reversible (periplasm)
   aldehydo-D-galacturonate [periplasm] + hydron [periplasm] <=> aldehydo-D-galacturonate [cytosol] + hydron [cytosol]
   Genes: FGGLJMMG_03584

28. D-gluconate transport via proton symport, reversible (periplasm)
   D-gluconate [periplasm] + hydron [periplasm] <=> D-gluconate [cytosol] + hydron [cytosol]
   Genes: FGGLJMMG_03906 or FGGLJMMG_03984

29. D-glucarate transport via proton symport, reversible (periplasm)
   D-glucarate(2-) [periplasm] + hydron [periplasm] <=> D-glucarate(2-) [cytosol] + hydron [cytosol]
   Genes: FGGLJMMG_03627 or FGGLJMMG_03295

30. 3-phenylpropionate transport via proton symport, reversible (periplasm)
   hydron [periplasm] + 3-phenylpropionate [periplasm] <=> hydron [cytosol] + 3-phenylpropionate [cytosol]
   Genes: FGGLJMMG_03003

31. D-glucuronate transport via proton symport, reversible (periplasm)
   D-glucopyranuronate [periplasm] + hydron [periplasm] <=> D-glucopyranuronate [cytosol] + hydron [cytosol]
   Genes: FGGLJMMG_04168 or FGGLJMMG_03584

32. glycolate transport via proton symport, reversible (periplasm)
   glycolate [periplasm] + hydron [periplasm] <=> glycolate [cytosol] + hydron [cytosol]
   Genes: FGGLJMMG_04382

33. D-lactate transport via proton symport (periplasm)
   hydron [periplasm] + (R)-lactate [periplasm] <=> hydron [cytosol] + (R)-lactate [cytosol]
   Genes: FGGLJMMG_04382

34. L-phenylalanine reversible transport via proton symport (periplasm)
   hydron [periplasm] + L-phenylalanine zwitterion [periplasm] <=> hydron [cytosol] + L-phenylalanine zwitterion [cytosol]
   Genes: FGGLJMMG_00524 or FGGLJMMG_00145

35. 5-Methylthio-D-ribose transport via proton symport (periplasm)
   S-methyl-5-thio-D-ribofuranose [cytosol] + hydron [cytosol] => S-methyl-5-thio-D-ribofuranose [periplasm] + hydron [periplasm]

36. thymidine transport in via proton symport (periplasm)
   hydron [periplasm] + thymidine [periplasm] => hydron [cytosol] + thymidine [cytosol]
   Genes: FGGLJMMG_03401 or FGGLJMMG_02846

37. 3-hydroxypropionate transport via proton symport (periplasm)
   3-hydroxypropionate [cytosol] + hydron [cytosol] => 3-hydroxypropionate [periplasm] + hydron [periplasm]

38. D-xylose transport in via proton symport (periplasm)
   hydron [periplasm] + D-xylopyranose [periplasm] => hydron [cytosol] + D-xylopyranose [cytosol]
   Genes: FGGLJMMG_04579

39. thymidine transport in via proton symport (periplasm)
   hydron [periplasm] + thymidine [periplasm] <=> hydron [cytosol] + thymidine [cytosol]
   Genes: GAP

40. Xanthosine transport via proton symport (periplasm)
   hydron [periplasm] + xanthosine [periplasm] <=> hydron [cytosol] + xanthosine [cytosol]
   Genes: GAP

41. acetoacetate transport via proton symport  (periplasm)
   acetoacetate [periplasm] + hydron [periplasm] <=> acetoacetate [cytosol] + hydron [cytosol]
   Genes: GAP

42. adenosine transport in via proton symport (periplasm)
   adenosine [periplasm] + hydron [periplasm] <=> adenosine [cytosol] + hydron [cytosol]
   Genes: GAP

43. allantoin transport in via proton symport (periplasm)
   1-(5-hydroxy-2-oxo-2,3-dihydroimidazol-4-yl)urea [periplasm] + hydron [periplasm] <=> 1-(5-hydroxy-2-oxo-2,3-dihydroimidazol-4-yl)urea [cytosol] + hydron [cytosol]
   Genes: GAP

44. cytidine transport in via proton symport (periplasm)
   cytidine [periplasm] + hydron [periplasm] <=> cytidine [cytosol] + hydron [cytosol]
   Genes: GAP

45. Butyrate transport via proton symport, reversible (periplasm)
   butyrate [periplasm] + hydron [periplasm] <=> butyrate [cytosol] + hydron [cytosol]
   Genes: GAP

46. L-idonate transport via proton symport, reversible (periplasm), EC 3.6.3
   hydron [periplasm] + L-idonate [periplasm] <=> hydron [cytosol] + L-idonate [cytosol]
   Genes: GAP

47. D-fructuronate transport via proton symport, reversible (periplasm)
   D-fructofuranuronate [periplasm] + hydron [periplasm] <=> D-fructofuranuronate [cytosol] + hydron [cytosol]
   Genes: GAP

48. L-glutamate transport via proton symport, reversible (periplasm)
   L-glutamate(1-) [periplasm] + hydron [periplasm] <=> L-glutamate(1-) [cytosol] + hydron [cytosol]
   Genes: GAP

49. 4-aminobutyrate/glutamate antiport (periplasm)
   gamma-aminobutyric acid [cytosol] + L-glutamate(1-) [periplasm] <=> gamma-aminobutyric acid [periplasm] + L-glutamate(1-) [cytosol]
   Genes: FGGLJMMG_01756

50. 4-aminobutyrate transport in via proton symport (periplasm)
   gamma-aminobutyric acid [periplasm] + hydron [periplasm] => gamma-aminobutyric acid [cytosol] + hydron [cytosol]
   Genes: FGGLJMMG_03132

51. 3-hydroxycinnamic acid transport via proton symport, reversible (periplasm)
   trans-3-coumarate [periplasm] + hydron [periplasm] <=> trans-3-coumarate [cytosol] + hydron [cytosol]
   Genes: GAP

52. 3-(3-hydroxyphenyl)propionate transport via proton symport, reversible (periplasm)
   3-(3-hydroxyphenyl)propanoate [periplasm] + hydron [periplasm] <=> 3-(3-hydroxyphenyl)propanoate [cytosol] + hydron [cytosol]
   Genes: GAP

53. hexanoate transport via proton symport, reversible (periplasm)
   hydron [periplasm] + hexanoate [periplasm] <=> hydron [cytosol] + hexanoate [cytosol]
   Genes: GAP

54. 5-Dehydro-D-gluconate transport via proton symport, reversible (periplasm)
   5-dehydro-D-gluconate [periplasm] + hydron [periplasm] <=> 5-dehydro-D-gluconate [cytosol] + hydron [cytosol]
   Genes: GAP

55. p-aminobenzoyl glutamate:H+ symporter
   N-(4-aminobenzoyl)-L-glutamate [periplasm] + hydron [periplasm] <=> N-(4-aminobenzoyl)-L-glutamate [cytosol] + hydron [cytosol]
   Genes: GAP

56. N-acetylneuraminate proton symport (periplasm)
   N-acetyl-beta-neuraminate [periplasm] + hydron [periplasm] => N-acetyl-beta-neuraminate [cytosol] + hydron [cytosol]
   Genes: FGGLJMMG_03706

57. adenosine transport in via proton symport (periplasm)
   adenosine [periplasm] + hydron [periplasm] => adenosine [cytosol] + hydron [cytosol]
   Genes: FGGLJMMG_03401 or FGGLJMMG_02846

58. Aspartate transport via proton symport (2 H) (periplasm)
   L-aspartate(1-) [periplasm] + 2 hydron [periplasm] => L-aspartate(1-) [cytosol] + 2 hydron [cytosol]
   Genes: FGGLJMMG_04942

59. succinate:aspartate antiporter (periplasm)
   L-aspartate(1-) [periplasm] + succinate(2-) [cytosol] <=> L-aspartate(1-) [cytosol] + succinate(2-) [periplasm]
   Genes: FGGLJMMG_04827 or FGGLJMMG_04598

60. L-aspartate uptake via facillitated diffusion
   L-aspartate(1-) [periplasm] <=> L-aspartate(1-) [cytosol]
   Genes: FGGLJMMG_01357

61. succinate:fumarate antiporter (periplasm)
   fumarate(2-) [periplasm] + succinate(2-) [cytosol] <=> fumarate(2-) [cytosol] + succinate(2-) [periplasm]
   Genes: FGGLJMMG_04598 or FGGLJMMG_04827

62. fumarate transport via diffusion in (periplasm)
   fumarate(2-) [periplasm] <=> fumarate(2-) [cytosol]
   Genes: FGGLJMMG_01357

63. Tartrate/succinate antiporter (periplasm)
   succinate(2-) [cytosol] + L-tartrate(2-) [periplasm] <=> succinate(2-) [periplasm] + L-tartrate(2-) [cytosol]
   Genes: FGGLJMMG_03548

64. Succintate transport via proton symport (3 H) (periplasm)
   3 hydron [periplasm] + succinate(2-) [periplasm] => 3 hydron [cytosol] + succinate(2-) [cytosol]
   Genes: FGGLJMMG_04598 or FGGLJMMG_04827

65. succinate:malate antiporter (periplasm)
   (S)-malate(2-) [periplasm] + succinate(2-) [cytosol] <=> (S)-malate(2-) [cytosol] + succinate(2-) [periplasm]
   Genes: FGGLJMMG_04827 or FGGLJMMG_04598

66. L-malate transport out via proton antiport (periplasm)
   hydron [periplasm] + (S)-malate(2-) [cytosol] => hydron [cytosol] + (S)-malate(2-) [periplasm]

67. Malate transport via proton symport (2 H) (periplasm)
   2 hydron [periplasm] + (S)-malate(2-) [periplasm] => 2 hydron [cytosol] + (S)-malate(2-) [cytosol]
   Genes: FGGLJMMG_04942

68. Malate transport via proton symport (3 H) (periplasm)
   3 hydron [periplasm] + (S)-malate(2-) [periplasm] => 3 hydron [cytosol] + (S)-malate(2-) [cytosol]
   Genes: FGGLJMMG_04598 or FGGLJMMG_04827

69. succinate:D-tartrate antiporter (periplasm)
   succinate(2-) [cytosol] + D-tartrate(2-) [periplasm] <=> succinate(2-) [periplasm] + D-tartrate(2-) [cytosol]
   Genes: FGGLJMMG_04598

70. succinate transport via diffusion in (periplasm)
   succinate(2-) [periplasm] <=> succinate(2-) [cytosol]
   Genes: FGGLJMMG_01357

71. Citrate transport via succinate antiport (periplasm)
   citrate(3-) [periplasm] + succinate(2-) [cytosol] => citrate(3-) [cytosol] + succinate(2-) [periplasm]
   Genes: GAP

72. citrate transport out via proton antiport (periplasm)
   citrate(3-) [cytosol] + hydron [periplasm] => citrate(3-) [periplasm] + hydron [cytosol]

73. L-asparate transport via proton symport (3 H) (periplasm)
   L-aspartate(1-) [periplasm] + 3 hydron [periplasm] => L-aspartate(1-) [cytosol] + 3 hydron [cytosol]
   Genes: FGGLJMMG_04827 or FGGLJMMG_04598

74. deoxyguanosine transport in via proton symport (periplasm)
   2'-deoxyguanosine [periplasm] + hydron [periplasm] => 2'-deoxyguanosine [cytosol] + hydron [cytosol]
   Genes: FGGLJMMG_03401

75. deoxyinosine transport in via proton symport (periplasm)
   2'-deoxyinosine [periplasm] + hydron [periplasm] => 2'-deoxyinosine [cytosol] + hydron [cytosol]
   Genes: FGGLJMMG_03401

76. deoxyuridine transport in via proton symport (periplasm)
   2'-deoxyuridine [periplasm] + hydron [periplasm] => 2'-deoxyuridine [cytosol] + hydron [cytosol]
   Genes: FGGLJMMG_02846 or FGGLJMMG_03401

77. D-galactose transport in via proton symport (periplasm)
   alpha-D-galactose [periplasm] + hydron [periplasm] => alpha-D-galactose [cytosol] + hydron [cytosol]
   Genes: FGGLJMMG_03422

78. Fumarate transport via proton symport (2 H) (periplasm)
   fumarate(2-) [periplasm] + 2 hydron [periplasm] => fumarate(2-) [cytosol] + 2 hydron [cytosol]
   Genes: FGGLJMMG_04942

79. Fumarate transport via proton symport (3 H) (periplasm)
   fumarate(2-) [periplasm] + 3 hydron [periplasm] => fumarate(2-) [cytosol] + 3 hydron [cytosol]
   Genes: FGGLJMMG_04827 or FGGLJMMG_04598

80. cytidine transport in via proton symport (periplasm)
   cytidine [periplasm] + hydron [periplasm] => cytidine [cytosol] + hydron [cytosol]
   Genes: FGGLJMMG_02846 or FGGLJMMG_03401

81. deoxyadenosine transport in via proton symport (periplasm)
   2'-deoxyadenosine [periplasm] + hydron [periplasm] => 2'-deoxyadenosine [cytosol] + hydron [cytosol]
   Genes: FGGLJMMG_02846 or FGGLJMMG_03401

82. deoxycytidine transport in via proton symport (periplasm)
   2'-deoxycytidine [periplasm] + hydron [periplasm] => 2'-deoxycytidine [cytosol] + hydron [cytosol]
   Genes: FGGLJMMG_02846 or FGGLJMMG_03401

83. Lysine/Cadaverine antiporter (periplasm)
   cadaverine(2+) [cytosol] + hydron [periplasm] + L-lysinium(1+) [periplasm] => cadaverine(2+) [periplasm] + hydron [cytosol] + L-lysinium(1+) [cytosol]
   Genes: FGGLJMMG_04853

84. L-lysine transport out via proton antiport (cytoplasm to periplasm)
   hydron [periplasm] + L-lysinium(1+) [cytosol] => hydron [cytosol] + L-lysinium(1+) [periplasm]
   Genes: FGGLJMMG_03452 or FGGLJMMG_02617

85. L-lysine transport via ABC system (periplasm), EC 3.6.3.21
   ATP(4-) [cytosol] + water [cytosol] + L-lysinium(1+) [periplasm] => ADP(3-) [cytosol] + hydron [cytosol] + L-lysinium(1+) [cytosol] + hydrogenphosphate [cytosol]
   Genes: FGGLJMMG_02749 and FGGLJMMG_02747 and FGGLJMMG_02751 and FGGLJMMG_02748

86. L-lysine transport in via proton symport (periplasm)
   hydron [periplasm] + L-lysinium(1+) [periplasm] => hydron [cytosol] + L-lysinium(1+) [cytosol]
   Genes: FGGLJMMG_02307

87. enterochelin transport (secretion)
   enterobactin [cytosol] + hydron [periplasm] => enterobactin [periplasm] + hydron [cytosol]
   Genes: FGGLJMMG_00556

88. putrescine transport in via proton symport
   hydron [periplasm] + 1,4-butanediammonium [periplasm] => hydron [cytosol] + 1,4-butanediammonium [cytosol]
   Genes: FGGLJMMG_02135 or FGGLJMMG_02446

89. putrescine/ornithine antiporter (periplasm)
   L-ornithinium(1+) [cytosol] + 1,4-butanediammonium [periplasm] <=> L-ornithinium(1+) [periplasm] + 1,4-butanediammonium [cytosol]
   Genes: GAP

90. ornithine transport via ABC system (periplasm), EC 3.6.3.21
   ATP(4-) [cytosol] + water [cytosol] + L-ornithinium(1+) [periplasm] => ADP(3-) [cytosol] + hydron [cytosol] + L-ornithinium(1+) [cytosol] + hydrogenphosphate [cytosol]
   Genes: FGGLJMMG_02748 and FGGLJMMG_02749 and FGGLJMMG_02747 and FGGLJMMG_02751

91. arginine/ornithine antiporter (periplasm)
   L-argininium(1+) [periplasm] + L-ornithinium(1+) [cytosol] <=> L-argininium(1+) [cytosol] + L-ornithinium(1+) [periplasm]
   Genes: FGGLJMMG_01677

92. Arginine/agmatine antiport (periplasm)
   agmatinium(2+) [cytosol] + L-argininium(1+) [periplasm] <=> agmatinium(2+) [periplasm] + L-argininium(1+) [cytosol]
   Genes: FGGLJMMG_04446

93. L-arginine transport out via proton antiport (cytoplasm to periplasm)
   L-argininium(1+) [cytosol] + hydron [periplasm] => L-argininium(1+) [periplasm] + hydron [cytosol]
   Genes: FGGLJMMG_03452

94. L-arginine transport via ABC system (periplasm), EC 3.6.3.21
   L-argininium(1+) [periplasm] + ATP(4-) [cytosol] + water [cytosol] => ADP(3-) [cytosol] + L-argininium(1+) [cytosol] + hydron [cytosol] + hydrogenphosphate [cytosol]
   Genes: (FGGLJMMG_02749 and FGGLJMMG_02747 and FGGLJMMG_02751 and FGGLJMMG_02748) or (FGGLJMMG_02635 and FGGLJMMG_02640 and FGGLJMMG_02636 and FGGLJMMG_02637 and FGGLJMMG_02638)

95. Lipoate transport via proton symport (periplasm)
   hydron [periplasm] + (R)-lipoic acid [periplasm] => hydron [cytosol] + (R)-lipoic acid [cytosol]

96. shikimate transport in via proton symport (periplasm)
   hydron [periplasm] + shikimate [periplasm] => hydron [cytosol] + shikimate [cytosol]
   Genes: FGGLJMMG_02475

97. melibiose transport in via symport (periplasm)
   hydron [periplasm] + melibiose [periplasm] => hydron [cytosol] + melibiose [cytosol]
   Genes: FGGLJMMG_04439

98. melibiose transport in via antiport (periplasm)
   hydron [periplasm] + melibiose [cytosol] => hydron [cytosol] + melibiose [periplasm]
   Genes: FGGLJMMG_01735

99. L-rhamnose transport via proton symport (periplasm)
   hydron [periplasm] + L-rhamnopyranose [periplasm] => hydron [cytosol] + L-rhamnopyranose [cytosol]
   Genes: FGGLJMMG_04170

100. inosine transport in via proton symport (periplasm)
   hydron [periplasm] + inosine [periplasm] => hydron [cytosol] + inosine [cytosol]
   Genes: FGGLJMMG_03401 or FGGLJMMG_02846

101. inosine transport out via proton antiport (perisplasm)
   hydron [periplasm] + inosine [cytosol] => hydron [cytosol] + inosine [periplasm]
   Genes: FGGLJMMG_04492

102. L-Lyxose transport via proton symport (periplasm)
   hydron [periplasm] + L-lyxopyranose [periplasm] => hydron [cytosol] + L-lyxopyranose [cytosol]
   Genes: FGGLJMMG_04170

103. Lactose transport via proton aniport (periplasm)
   hydron [periplasm] + lactose [cytosol] => hydron [cytosol] + lactose [periplasm]
   Genes: FGGLJMMG_01735 or FGGLJMMG_00967

104. Lactose transport via proton symport (periplasm)
   hydron [periplasm] + lactose [periplasm] => hydron [cytosol] + lactose [cytosol]
   Genes: GAP

105. D-glucose transport in via proton symport (periplasm)
   D-glucopyranose [periplasm] + hydron [periplasm] => D-glucopyranose [cytosol] + hydron [cytosol]
   Genes: FGGLJMMG_03422

106. xanthine transport in via proton symport (periplasm)
   hydron [periplasm] + 7H-xanthine [periplasm] => hydron [cytosol] + 7H-xanthine [cytosol]
   Genes: FGGLJMMG_04434

107. xanthine reversible transport (periplasm)
   7H-xanthine [periplasm] <=> 7H-xanthine [cytosol]

108. guanine transport in via proton symport (periplasm)
   guanine [periplasm] + hydron [periplasm] => guanine [cytosol] + hydron [cytosol]
   Genes: FGGLJMMG_04434

109. Guanine transport via diffusion (periplasm)
   guanine [periplasm] <=> guanine [cytosol]
   Genes: FGGLJMMG_04897 or FGGLJMMG_04897

110. formate transport via proton symport (uptake only, periplasm)
   formate [periplasm] + hydron [periplasm] => formate [cytosol] + hydron [cytosol]
   Genes: FGGLJMMG_02583 or FGGLJMMG_02948

111. formate transport via diffusion (cytoplasm to periplasm)
   formate [cytosol] => formate [periplasm]
   Genes: FGGLJMMG_02583 or FGGLJMMG_02948

112. manganese (Mn+2) transport in via proton symport (periplasm)
   hydron [periplasm] + manganese(2+) [periplasm] => hydron [cytosol] + manganese(2+) [cytosol]
   Genes: FGGLJMMG_02841

113. manganese transport in via permease (no H+)
   manganese(2+) [cytosol] => manganese(2+) [periplasm]
   Genes: FGGLJMMG_02156

114. L-homoserineserine efflux via proton symport
   hydron [periplasm] + L-homoserine [cytosol] => hydron [cytosol] + L-homoserine [periplasm]
   Genes: FGGLJMMG_00828 or FGGLJMMG_04255

115. uracil transport in via proton symport (periplasm)
   hydron [periplasm] + uracil [periplasm] => hydron [cytosol] + uracil [cytosol]
   Genes: FGGLJMMG_02953 or FGGLJMMG_01049

116. uracil export via facillitated diffusion (periplasm)
   uracil [cytosol] => uracil [periplasm]

117. guanosine transport in via proton symport (periplasm)
   guanosine [periplasm] + hydron [periplasm] => guanosine [cytosol] + hydron [cytosol]
   Genes: FGGLJMMG_03401

118. guanosine transport out via proton antiport (periplasm)
   guanosine [cytosol] + hydron [periplasm] => guanosine [periplasm] + hydron [cytosol]
   Genes: FGGLJMMG_04492

119. 2,3-diaminopropionate transport in via proton symport
   2,3-diaminopropionate [periplasm] + hydron [periplasm] => 2,3-diaminopropionate [cytosol] + hydron [cytosol]

120. Glycine betaine transport via proton symport (periplasm)
   glycine betaine [periplasm] + hydron [periplasm] => glycine betaine [cytosol] + hydron [cytosol]
   Genes: FGGLJMMG_01857 or FGGLJMMG_04452

121. Glycine betaine transport via proton antiport (periplasm)
   glycine betaine [cytosol] + hydron [periplasm] => glycine betaine [periplasm] + hydron [cytosol]
   Genes: GAP

122. Glycine betaine transport via ABC system (periplasm)
   ATP(4-) [cytosol] + glycine betaine [periplasm] + water [cytosol] => ADP(3-) [cytosol] + glycine betaine [cytosol] + hydron [cytosol] + hydrogenphosphate [cytosol]
   Genes: (FGGLJMMG_02366 and FGGLJMMG_02369 and FGGLJMMG_02367 and FGGLJMMG_02371) or (FGGLJMMG_03151 and FGGLJMMG_03155 and FGGLJMMG_03152)

123. D-serine transport in via proton symport (periplasm)
   hydron [periplasm] + D-serine [periplasm] => hydron [cytosol] + D-serine [cytosol]
   Genes: FGGLJMMG_04761

124. L-threonine efflux transport via proton antiport (periplasm)
   hydron [periplasm] + L-threonine zwitterion [cytosol] => hydron [cytosol] + L-threonine zwitterion [periplasm]
   Genes: FGGLJMMG_00828 or FGGLJMMG_04256

125. L-threonine transport via ABC system (periplasm)
   ATP(4-) [cytosol] + water [cytosol] + L-threonine zwitterion [periplasm] => ADP(3-) [cytosol] + hydron [cytosol] + hydrogenphosphate [cytosol] + L-threonine zwitterion [cytosol]
   Genes: FGGLJMMG_03926 and FGGLJMMG_03925 and FGGLJMMG_03931 and FGGLJMMG_03927 and FGGLJMMG_03924

126. L-threonine  via sodium symport (periplasm)
   sodium(1+) [periplasm] + L-threonine zwitterion [periplasm] => sodium(1+) [cytosol] + L-threonine zwitterion [cytosol]
   Genes: FGGLJMMG_03579

127. L-threonine reversible transport via proton symport (periplasm)
   hydron [periplasm] + L-threonine zwitterion [periplasm] => hydron [cytosol] + L-threonine zwitterion [cytosol]
   Genes: FGGLJMMG_03613

128. Orotate transport via proton symport (2 H) (periplasm)
   2 hydron [periplasm] + orotate [periplasm] => 2 hydron [cytosol] + orotate [cytosol]
   Genes: FGGLJMMG_04942

129. D-Malate transport via proton symport (2 H) (periplasm)
   2 hydron [periplasm] + (R)-malate(2-) [periplasm] => 2 hydron [cytosol] + (R)-malate(2-) [cytosol]
   Genes: FGGLJMMG_04942

130. choline transport via proton symport (periplasm)
   choline [periplasm] + hydron [periplasm] => choline [cytosol] + hydron [cytosol]
   Genes: FGGLJMMG_01857

131. choline transport via proton antiport (periplasm)
   choline [cytosol] + hydron [periplasm] => choline [periplasm] + hydron [cytosol]
   Genes: GAP

132. choline transport via ABC system (periplasm)
   ATP(4-) [cytosol] + choline [periplasm] + water [cytosol] => ADP(3-) [cytosol] + choline [cytosol] + hydron [cytosol] + hydrogenphosphate [cytosol]
   Genes: FGGLJMMG_02369 and FGGLJMMG_02371 and FGGLJMMG_02366 and FGGLJMMG_02367

133. glycine transport in via proton symport (periplasm)
   glycine [periplasm] + hydron [periplasm] => glycine [cytosol] + hydron [cytosol]
   Genes: FGGLJMMG_01857 or FGGLJMMG_04761

134. glycine transport via facillitated diffusion
   glycine [cytosol] <=> glycine [periplasm]
   Genes: FGGLJMMG_04147

135. glycine transport in via sodium symport (periplasm)
   glycine [periplasm] + sodium(1+) [periplasm] => glycine [cytosol] + sodium(1+) [cytosol]
   Genes: FGGLJMMG_00007

136. L-alanine transport in via proton symport (periplasm)
   L-alanine [periplasm] + hydron [periplasm] => L-alanine [cytosol] + hydron [cytosol]
   Genes: FGGLJMMG_04761 or FGGLJMMG_04856

137. L-alanine export via facilited diffusion
   L-alanine [cytosol] => L-alanine [periplasm]
   Genes: FGGLJMMG_03139

138. L-alanine transport via ABC system (periplasm)
   L-alanine [periplasm] + ATP(4-) [cytosol] + water [cytosol] => ADP(3-) [cytosol] + L-alanine [cytosol] + hydron [cytosol] + hydrogenphosphate [cytosol]
   Genes: FGGLJMMG_03924 and FGGLJMMG_03926 and FGGLJMMG_03925 and FGGLJMMG_03931 and FGGLJMMG_03927

139. L-alanine transport in via sodium symport (periplasm)
   L-alanine [periplasm] + sodium(1+) [periplasm] => L-alanine [cytosol] + sodium(1+) [cytosol]
   Genes: FGGLJMMG_00007

140. beta-alanine transport in via proton symport (periplasm)
   beta-alanine [periplasm] + hydron [periplasm] => beta-alanine [cytosol] + hydron [cytosol]
   Genes: FGGLJMMG_04761